AGORA2 Actinomyces sp ICM39: Phenylalanine metabolism
Organism: Actinomyces sp ICM39
10 reactions and 10 genes.

1. 3-deoxy-D-arabino-heptulosonate 7-phosphate synthetase, EC 4.1.2.15
   D-Erythrose 4-phosphate + Water + Phosphoenolpyruvate -> 2-Dehydro-3-deoxy-D-arabino-heptonate 7-phosphate + hydrogenphosphate  (cytosol)
   Genes: HMPREF1137_RS02860 and unknown genes

2. 3-dehydroquinate synthase, EC 4.2.3.4
   2-Dehydro-3-deoxy-D-arabino-heptonate 7-phosphate -> 3-Dehydroquinate + hydrogenphosphate  (cytosol)
   Genes: HMPREF1137_RS04250

3. 3-dehydroquinate dehydratase, irreversible, EC 4.2.1.10
   3-Dehydroquinate -> 3-Dehydroshikimate + Water  (cytosol)
   Genes: HMPREF1137_RS04840

4. shikimate dehydrogenase, EC 1.1.1.25
   3-Dehydroshikimate + proton + Nicotinamide adenine dinucleotide phosphate - reduced <-> Nicotinamide adenine dinucleotide phosphate + Shikimate  (cytosol)
   Genes: HMPREF1137_RS06945

5. shikimate kinase, EC 2.7.1.71
   ATP + Shikimate -> ADP + proton + Shikimate 5-phosphate  (cytosol)
   Genes: HMPREF1137_RS04245 or HMPREF1137_RS04255

6. 3-phosphoshikimate 1-carboxyvinyltransferase, EC 2.5.1.19
   Phosphoenolpyruvate + Shikimate 5-phosphate <-> 5-O-(1-Carboxyvinyl)-3-phosphoshikimate + hydrogenphosphate  (cytosol)
   Genes: HMPREF1137_RS07855

7. chorismate synthase, EC 4.2.3.5
   5-O-(1-Carboxyvinyl)-3-phosphoshikimate -> chorismate + hydrogenphosphate  (cytosol)
   Genes: HMPREF1137_RS04260

8. L-arogenate:2-oxoglutarate aminotransferase, EC 2.6.1.57
   L-Arogenate + Oxaloacetate <-> L-aspartate + Prephenate  (cytosol)
   Genes: HMPREF1137_RS08980

9. prephenate dehydratase, EC 4.2.1.51
   proton + Prephenate -> Carbon dioxide + Water + keto-phenylpyruvate  (cytosol)
   Genes: HMPREF1137_RS00725

10. Phenylalanine Transaminase, EC 2.6.1.1, 2.6.1.42, 2.6.1.5, 2.6.1.57, 2.6.1.58, 2.6.1.9
   2-Oxoglutarate + L-phenylalanine <-> L-glutamate + keto-phenylpyruvate  (cytosol)
   Genes: unknown gene and HMPREF1137_RS08980